Organism: Mus musculus
Category: Metabolic

## Description
A triglyceride (TG, triacylglycerol, TAG, or triacylglyceride) is an ester derived from glycerol and three fatty acids. Triglycerides are the main constituents of body fat in humans and other animals, as well as vegetable fat. They are also present in the blood to enable the bidirectional transference of adipose fat and blood glucose from the liver, and are a major component of human skin oils (Wikipedia). De novo biosynthesis of triglycerides is also known as the phosphatidic acid pathway, and it is mainly associated with the liver and adipose tissue. All membrane-localized enzymes are coloured dark green in the image. First, dihydroxyacetone phosphate (or glycerone phosphate) from glycolysis is used by the cytosolic enzyme glycerol-3-phosphate dehydrogenase [NAD(+)] to synthesize sn-glycerol 3-phosphate. Second, the mitochondrial outer membrane enzyme glycerol-3-phosphate acyltransferase esterifies an acyl-group to the sn-1 position of sn-glycerol 3-phosphate to form 1-acyl-sn-glycerol 3-phosphate (lysophosphatidic acid or LPA). The next three steps are localized to the endoplasmic reticulum membrane. The enzyme 1-acyl-sn-glycerol-3-phosphate acyltransferase converts LPA into phosphatidic acid (1,2-diacyl-sn-glycerol 3-phosphate) by esterifying an acyl-group to the sn-2 position of the glycerol backbone. Next, magnesium-dependent phosphatidate phosphatase catalyzes the conversion of phosphatidic acid into diacylglycerol. Last, the enzyme diacylglycerol O-acyltransferase synthesizes triacylglycerol from diacylglycerol and a fatty acyl-CoA.

## Reactions
1. NADH + Dihydroxyacetone phosphate + Hydrogen Ion => NAD + Glycerol 3-phosphate; enzyme: Glycerol-3-phosphate dehydrogenase [NAD(+)], cytoplasmic (Gpd1)
2. Anteisoheneicosanoyl-CoA + Glycerol 3-phosphate => Coenzyme A + LPA(a-21:0/0:0); enzyme: Glycerol-3-phosphate acyltransferase 1, mitochondrial (Gpam)
3. Transport: LPA(a-21:0/0:0) [Mitochondrial Outer Membrane] => LPA(a-21:0/0:0) [Endoplasmic Reticulum Membrane]
4. Pentadecanoyl-CoA + LPA(a-21:0/0:0) => Coenzyme A + PA(a-21:0/15:0); enzyme: 1-acyl-sn-glycerol-3-phosphate acyltransferase beta (Agpat2)
5. Water + PA(a-21:0/15:0) => DG(a-21:0/15:0/0:0) + Phosphate; enzyme: Phosphatidate phosphatase LPIN1 (Lpin1)
6. DG(a-21:0/15:0/0:0) + Anteisopentadecanoyl-CoA => Coenzyme A + TG(a-21:0/15:0/a-15:0); enzyme: Diacylglycerol O-acyltransferase 1 (Dgat1)

## Linked pathways
Glycolysis via Dihydroxyacetone phosphate

## Proteins
Diacylglycerol O-acyltransferase 1 (Dgat1, Q9Z2A7); Glycerol-3-phosphate acyltransferase 1, mitochondrial (Gpam, Q61586); Phosphatidate phosphatase LPIN1 (Lpin1, Q91ZP3); 1-acyl-sn-glycerol-3-phosphate acyltransferase beta (Agpat2, Q8K3K7); Glycerol-3-phosphate dehydrogenase [NAD(+)], cytoplasmic (Gpd1, P13707)

## Metabolites
Anteisoheneicosanoyl-CoA; Anteisopentadecanoyl-CoA; Coenzyme A; DG(a-21:0/15:0/0:0); Dihydroxyacetone phosphate; Glycerol 3-phosphate; Hydrogen Ion; LPA(a-21:0/0:0); NAD; NADH; PA(a-21:0/15:0); Pentadecanoyl-CoA; Phosphate; TG(a-21:0/15:0/a-15:0); Water

Pathway: De Novo Triacylglycerol Biosynthesis TG(a-21:0/15:0/a-15:0) (SMP0103126, PW104166)